AGORA2 Helicobacter pylori Hp M5: Respiration
Organism: Helicobacter pylori Hp M5
6 reactions and 6 genes.
Reactions are grouped by the subsystem they have in other AGORA2 strains.

- ADP [cytoplasm] + 4 H+ [periplasm] + phosphate [cytoplasm] => ATP [cytoplasm] + H2O [cytoplasm] + 3 H+ [cytoplasm]. ATP synthase (four protons for one ATP), periplasmatic, no gene assigned.
- 2 Ferrocytochrome C + 2 H+ + 0.5 O2 => 2 Ferricytochrome c + H2O in the cytoplasm. cytochrome-c oxidase (2 protons) (EC 1.9.3.1), encoded by AYS29_RS01775 or AYS29_RS01770 or AYS29_RS01765 or AYS29_RS01760.
- 4 H+ [cytoplasm] + Menaquinol 8 [cytoplasm] + 0.5 O2 [cytoplasm] => H2O [cytoplasm] + 4 H+ [periplasm] + Menaquinone 8 [cytoplasm]. Cytochrome oxidase, proton pump (Menaquinol), periplasmatic, no gene assigned.
- 2 Fe2+ + H+ + NAD+ <=> 2 Fe3+ + NADH in the cytoplasm. Fe2 NAD oxidoreductase, encoded by AYS29_RS02235.
- H+ + NADH + Riboflavin => NAD+ + Reduced riboflavin in the cytoplasm. flavin reductase (NAD) (EC 1.5.1.36, 1.5.1.41), encoded by AYS29_RS04265.
- 4.5 H+ [cytoplasm] + NADH [cytoplasm] + Ubiquinone-8 [cytoplasm] => 3.5 H+ [periplasm] + NAD+ [cytoplasm] + Ubiquinol-8 [cytoplasm]. NADH dehydrogenase (ubiquinone-8 & 3.5 protons), periplasmatic, no gene assigned.

Genes: AYS29_RS01775, AYS29_RS01770, AYS29_RS01765, AYS29_RS01760, AYS29_RS02235, AYS29_RS04265